Transport, Inner Membrane in Escherichia coli (genome 562.55296) (part 1 of 2)
Subsystem of BiGGr 562_55296, a genome-scale metabolic model of Escherichia coli (genome 562.55296). It holds 301 reactions and 275 genes.
The model file names no subsystems; reactions are grouped by the subsystem or pathway that their identifiers have in BiGG, VMH, KEGG or MetaCyc, so a group may be only a fragment of its pathway.

reaction | equation | compartment | EC | gene rule | PMID
SUCptspp: sucrose transport via PEP:Pyr  (periplasm) | phosphonatoenolpyruvate [cytosol] + sucrose [periplasm] => pyruvate [cytosol] + sucrose 6(F)-phosphate(2-) [cytosol] | several | - | HPMMEPBK_01579 and HPMMEPBK_01577 and HPMMEPBK_01578 and HPMMEPBK_01590 | -
PYRt2rpp: pyruvate reversible transport via proton symport (periplasm) | hydron [periplasm] + pyruvate [periplasm] <=> hydron [cytosol] + pyruvate [cytosol] | several | - | - | -
AKGt2rpp: 2-oxoglutarate reversible transport via symport (periplasm) | 2-oxoglutarate(2-) [periplasm] + hydron [periplasm] <=> 2-oxoglutarate(2-) [cytosol] + hydron [cytosol] | several | - | HPMMEPBK_01743 | -
TRPt2rpp: L-tryptophan reversible transport via proton symport (periplasm) | hydron [periplasm] + L-tryptophan zwitterion [periplasm] <=> hydron [cytosol] + L-tryptophan zwitterion [cytosol] | several | - | HPMMEPBK_02417 or HPMMEPBK_02996 or HPMMEPBK_03835 | -
TYRt2rpp: L-tyrosine reversible transport via proton symport (periplasm) | hydron [periplasm] + L-tyrosine [periplasm] <=> hydron [cytosol] + L-tyrosine [cytosol] | several | - | HPMMEPBK_01007 or HPMMEPBK_03835 | -
XTSNt2rpp: Xanthosine transport via proton symport (periplasm) | hydron [periplasm] + xanthosine [periplasm] <=> hydron [cytosol] + xanthosine [cytosol] | several | - | HPMMEPBK_01567 | -
ACACt2pp: acetoacetate transport via proton symport  (periplasm) | acetoacetate [periplasm] + hydron [periplasm] <=> acetoacetate [cytosol] + hydron [cytosol] | several | - | HPMMEPBK_01341 | -
ARBt2rpp: L-arabinose transport via proton symport (periplasm) | aldehydo-L-arabinose [periplasm] + hydron [periplasm] <=> aldehydo-L-arabinose [cytosol] + hydron [cytosol] | several | - | HPMMEPBK_02026 | -
ARBt3ipp: L-arabinose transport via proton antiport (periplasm) | aldehydo-L-arabinose [cytosol] + hydron [periplasm] => aldehydo-L-arabinose [periplasm] + hydron [cytosol] | several | - | HPMMEPBK_00650 | -
ARBabcpp: L-arabinose transport via ABC system (periplasm) | aldehydo-L-arabinose [periplasm] + ATP(4-) [cytosol] + H2O [cytosol] => ADP(3-) [cytosol] + aldehydo-L-arabinose [cytosol] + hydron [cytosol] + phosphate [cytosol] | several | 3.6.3.17 | HPMMEPBK_00999 and HPMMEPBK_01001 and HPMMEPBK_01000 | -
ADEt2rpp: adenine transport via proton symport (reversible) (periplasm) | adenine [periplasm] + hydron [periplasm] <=> adenine [cytosol] + hydron [cytosol] | several | - | HPMMEPBK_02939 or HPMMEPBK_03001 or HPMMEPBK_02952 | -
ALLTNt2rpp: allantoin transport in via proton symport (periplasm) | 1-(5-hydroxy-2-oxo-2,3-dihydroimidazol-4-yl)urea [periplasm] + hydron [periplasm] <=> 1-(5-hydroxy-2-oxo-2,3-dihydroimidazol-4-yl)urea [cytosol] + hydron [cytosol] | several | - | HPMMEPBK_04223 | -
ASNt2rpp: L-asparagine reversible transport via proton symport (periplasm) | L-asparagine [periplasm] + hydron [periplasm] <=> L-asparagine [cytosol] + hydron [cytosol] | several | - | HPMMEPBK_00566 | -
GALCTt2rpp: D-galactarte transport via proton symport, reversible (periplasm) | galactarate(2-) [periplasm] + hydron [periplasm] <=> galactarate(2-) [cytosol] + hydron [cytosol] | several | - | HPMMEPBK_01969 or HPMMEPBK_02380 | -
ACt2rpp: acetate reversible transport via proton symport (periplasm) | acetate [periplasm] + hydron [periplasm] <=> acetate [cytosol] + hydron [cytosol] | several | - | HPMMEPBK_03737 | -
DDGLCNt2rpp: 2-dehydro-3-deoxy-D-gluconate transport via proton symport, reversible (periplasm) | 2-dehydro-3-deoxy-D-gluconate [periplasm] + hydron [periplasm] <=> 2-dehydro-3-deoxy-D-gluconate [cytosol] + hydron [cytosol] | several | - | HPMMEPBK_03211 | -
BUTt2rpp: Butyrate transport via proton symport, reversible (periplasm) | butyrate [periplasm] + hydron [periplasm] <=> butyrate [cytosol] + hydron [cytosol] | several | - | HPMMEPBK_01341 | -
CRNt2rpp: L-carnitine outward transport (H+ antiport) | (R)-carnitine [periplasm] + hydron [periplasm] <=> (R)-carnitine [cytosol] + hydron [cytosol] | several | - | HPMMEPBK_03416 | -
CRNDt2rpp: D-carnitine outward transport (H+ antiport) | (S)-carnitine [periplasm] + hydron [periplasm] <=> (S)-carnitine [cytosol] + hydron [cytosol] | several | - | HPMMEPBK_03416 | -
CRNt8pp: L-carnitine/D-carnitine antiporter (periplasm) | (S)-carnitine [cytosol] + (R)-carnitine [periplasm] => (S)-carnitine [periplasm] + (R)-carnitine [cytosol] | several | - | HPMMEPBK_03767 | -
CRNDabcpp: D-carnitine transport via ABC system (periplasm) | ATP(4-) [cytosol] + (S)-carnitine [periplasm] + H2O [cytosol] => ADP(3-) [cytosol] + (S)-carnitine [cytosol] + hydron [cytosol] + phosphate [cytosol] | several | - | HPMMEPBK_01854 and HPMMEPBK_01852 and HPMMEPBK_01853 | -
CTBTt2rpp: cronobetaine outward transport (H+ antiport) | (E)-4-(trimethylammonio)but-2-enoate [periplasm] + hydron [periplasm] <=> (E)-4-(trimethylammonio)but-2-enoate [cytosol] + hydron [cytosol] | several | - | HPMMEPBK_03416 | -
PACALDt2rpp: phenylacetaldehyde reversible transport via proton symport (periplasm) | hydron [periplasm] + phenylacetaldehyde [periplasm] <=> hydron [cytosol] + phenylacetaldehyde [cytosol] | several | - | - | -
L_LACt2rpp: L-lactate reversible transport via proton symport (periplasm) | hydron [periplasm] + (S)-lactate [periplasm] <=> hydron [cytosol] + (S)-lactate [cytosol] | several | - | HPMMEPBK_02889 or HPMMEPBK_02229 | -
INDOLEt2pp: Indole transport via proton symport, irreversible (periplasm) | hydron [cytosol] + 3H-indole [cytosol] => hydron [periplasm] + 3H-indole [periplasm] | several | - | HPMMEPBK_02540 and HPMMEPBK_02539 and HPMMEPBK_02295 | -
SUCCt2_2pp: succinate transport via proton symport (2 H) (periplasm) | 2 hydron [periplasm] + succinate(2-) [periplasm] => 2 hydron [cytosol] + succinate(2-) [cytosol] | several | - | HPMMEPBK_02807 or HPMMEPBK_03737 | -
PROt2rpp: L-proline reversible transport via proton symport (periplasm) | hydron [periplasm] + L-proline [periplasm] <=> hydron [cytosol] + L-proline [cytosol] | several | - | HPMMEPBK_03416 or HPMMEPBK_04114 | -
GLYCAt2rpp: D-glycerate transport via proton symport, reversible (periplasm) | D-glycerate [periplasm] + hydron [periplasm] <=> D-glycerate [cytosol] + hydron [cytosol] | several | - | HPMMEPBK_02380 or HPMMEPBK_01969 | -
GLUt2rpp: L-glutamate transport via proton symport, reversible (periplasm) | L-glutamate(1-) [periplasm] + hydron [periplasm] <=> L-glutamate(1-) [cytosol] + hydron [cytosol] | several | - | HPMMEPBK_03381 | -
GLUABUTt7pp: 4-aminobutyrate/glutamate antiport (periplasm) | gamma-aminobutyric acid [cytosol] + L-glutamate(1-) [periplasm] <=> gamma-aminobutyric acid [periplasm] + L-glutamate(1-) [cytosol] | several | - | HPMMEPBK_00610 | -
ABUTt2pp: 4-aminobutyrate transport in via proton symport (periplasm) | gamma-aminobutyric acid [periplasm] + hydron [periplasm] => gamma-aminobutyric acid [cytosol] + hydron [cytosol] | several | - | HPMMEPBK_01838 | -
HCINNMt2rpp: 3-hydroxycinnamic acid transport via proton symport, reversible (periplasm) | trans-3-coumarate [periplasm] + hydron [periplasm] <=> trans-3-coumarate [cytosol] + hydron [cytosol] | several | - | HPMMEPBK_04073 | -
HISt2rpp: L-histidine reversible transport via proton symport (periplasm) | hydron [periplasm] + L-histidine zwitterion [periplasm] <=> hydron [cytosol] + L-histidine zwitterion [cytosol] | several | - | HPMMEPBK_03835 | -
GALURt2rpp: D-galacturonate transport via proton symport, reversible (periplasm) | aldehydo-D-galacturonate [periplasm] + hydron [periplasm] <=> aldehydo-D-galacturonate [cytosol] + hydron [cytosol] | several | - | HPMMEPBK_02351 | -
GLCNt2rpp: D-gluconate transport via proton symport, reversible (periplasm) | D-gluconate [periplasm] + hydron [periplasm] <=> D-gluconate [cytosol] + hydron [cytosol] | several | - | HPMMEPBK_02713 or HPMMEPBK_02691 | -
GLCRt2rpp: D-glucarate transport via proton symport, reversible (periplasm) | D-glucarate(2-) [periplasm] + hydron [periplasm] <=> D-glucarate(2-) [cytosol] + hydron [cytosol] | several | - | HPMMEPBK_02380 or HPMMEPBK_01969 | -
PPPNt2rpp: 3-phenylpropionate transport via proton symport, reversible (periplasm) | hydron [periplasm] + 3-phenylpropionate [periplasm] <=> hydron [cytosol] + 3-phenylpropionate [cytosol] | several | - | HPMMEPBK_01692 | -
GLCURt2rpp: D-glucuronate transport via proton symport, reversible (periplasm) | D-glucopyranuronate [periplasm] + hydron [periplasm] <=> D-glucopyranuronate [cytosol] + hydron [cytosol] | several | - | HPMMEPBK_03211 or HPMMEPBK_02351 | -
GLYCLTt2rpp: glycolate transport via proton symport, reversible (periplasm) | glycolate [periplasm] + hydron [periplasm] <=> glycolate [cytosol] + hydron [cytosol] | several | - | HPMMEPBK_02889 or HPMMEPBK_02229 | -
HPPPNt2rpp: 3-(3-hydroxyphenyl)propionate transport via proton symport, reversible (periplasm) | 3-(3-hydroxyphenyl)propanoate [periplasm] + hydron [periplasm] <=> 3-(3-hydroxyphenyl)propanoate [cytosol] + hydron [cytosol] | several | - | HPMMEPBK_04073 | -
HEXt2rpp: hexanoate transport via proton symport, reversible (periplasm) | hydron [periplasm] + hexanoate [periplasm] <=> hydron [cytosol] + hexanoate [cytosol] | several | - | HPMMEPBK_01341 | -
D_LACt2pp: D-lactate transport via proton symport (periplasm) | hydron [periplasm] + (R)-lactate [periplasm] <=> hydron [cytosol] + (R)-lactate [cytosol] | several | - | HPMMEPBK_02889 or HPMMEPBK_02229 | -
PHEt2rpp: L-phenylalanine reversible transport via proton symport (periplasm) | hydron [periplasm] + L-phenylalanine zwitterion [periplasm] <=> hydron [cytosol] + L-phenylalanine zwitterion [cytosol] | several | - | HPMMEPBK_04270 or HPMMEPBK_03835 | -
5MTRtpp: 5-Methylthio-D-ribose transport via proton symport (periplasm) | S-methyl-5-thio-D-ribofuranose [cytosol] + hydron [cytosol] => S-methyl-5-thio-D-ribofuranose [periplasm] + hydron [periplasm] | several | - | - | -
THMDt2pp: thymidine transport in via proton symport (periplasm) | hydron [periplasm] + thymidine [periplasm] => hydron [cytosol] + thymidine [cytosol] | several | - | HPMMEPBK_02180 or HPMMEPBK_01555 | -
3HPPtpp: 3-hydroxypropionate transport via proton symport (periplasm) | 3-hydroxypropionate [cytosol] + hydron [cytosol] => 3-hydroxypropionate [periplasm] + hydron [periplasm] | several | - | - | -
XYLt2pp: D-xylose transport in via proton symport (periplasm) | hydron [periplasm] + D-xylopyranose [periplasm] => hydron [cytosol] + D-xylopyranose [cytosol] | several | - | HPMMEPBK_03331 | -
4ABZGLUtr: p-aminobenzoyl glutamate:H+ symporter | N-(4-aminobenzoyl)-L-glutamate [periplasm] + hydron [periplasm] <=> N-(4-aminobenzoyl)-L-glutamate [cytosol] + hydron [cytosol] | several | - | HPMMEPBK_00423 | -
FUCtpp: L-fucose transport via proton symport (periplasm) | alpha-L-fucose [periplasm] + hydron [periplasm] <=> alpha-L-fucose [cytosol] + hydron [cytosol] | several | - | GAP | -
IDONt2rpp: L-idonate transport via proton symport, reversible (periplasm) | hydron [periplasm] + L-idonate [periplasm] <=> hydron [cytosol] + L-idonate [cytosol] | several | 3.6.3 | GAP | -
FRUURt2rpp: D-fructuronate transport via proton symport, reversible (periplasm) | D-fructofuranuronate [periplasm] + hydron [periplasm] <=> D-fructofuranuronate [cytosol] + hydron [cytosol] | several | - | GAP | -
5DGLCNt2rpp: 5-Dehydro-D-gluconate transport via proton symport, reversible (periplasm) | 5-dehydro-D-gluconate [periplasm] + hydron [periplasm] <=> 5-dehydro-D-gluconate [cytosol] + hydron [cytosol] | several | - | GAP | -
URIt2pp: uridine transport in via proton symport (periplasm) | hydron [periplasm] + uridine [periplasm] => hydron [cytosol] + uridine [cytosol] | several | - | HPMMEPBK_01567 | -
XYLUt2pp: L-xylulose transport in via proton symport (periplasm) | hydron [periplasm] + L-xylulose [periplasm] => hydron [cytosol] + L-xylulose [cytosol] | several | - | HPMMEPBK_02862 and HPMMEPBK_02863 and HPMMEPBK_02864 | -
ACNAMt2pp: N-acetylneuraminate proton symport (periplasm) | N-acetyl-beta-neuraminate [periplasm] + hydron [periplasm] => N-acetyl-beta-neuraminate [cytosol] + hydron [cytosol] | several | - | HPMMEPBK_02475 | -
ADNt2pp: adenosine transport in via proton symport (periplasm) | adenosine [periplasm] + hydron [periplasm] => adenosine [cytosol] + hydron [cytosol] | several | - | HPMMEPBK_02180 or HPMMEPBK_01555 | -
ASPt2pp: L-aspartate transport in via proton symport (periplasm) | L-aspartate(1-) [periplasm] + hydron [periplasm] => L-aspartate(1-) [cytosol] + hydron [cytosol] | several | - | HPMMEPBK_03381 | -
SUCASPtpp: succinate:aspartate antiporter (periplasm) | L-aspartate(1-) [periplasm] + succinate(2-) [cytosol] <=> L-aspartate(1-) [cytosol] + succinate(2-) [periplasm] | several | - | HPMMEPBK_03479 or HPMMEPBK_03429 or HPMMEPBK_04320 | -
ASPtpp: L-aspartate uptake via facillitated diffusion | L-aspartate(1-) [periplasm] <=> L-aspartate(1-) [cytosol] | several | - | HPMMEPBK_00289 | -
SUCFUMtpp: succinate:fumarate antiporter (periplasm) | fumarate(2-) [periplasm] + succinate(2-) [cytosol] <=> fumarate(2-) [cytosol] + succinate(2-) [periplasm] | several | - | HPMMEPBK_03429 or HPMMEPBK_04320 or HPMMEPBK_03479 | -
FUMt1pp: fumarate transport via diffusion in (periplasm) | fumarate(2-) [periplasm] <=> fumarate(2-) [cytosol] | several | - | HPMMEPBK_00289 | -
TARTRt7pp: Tartrate/succinate antiporter (periplasm) | succinate(2-) [cytosol] + L-tartrate(2-) [periplasm] <=> succinate(2-) [periplasm] + L-tartrate(2-) [cytosol] | several | - | HPMMEPBK_02321 | -
SUCCt2_3pp: Succintate transport via proton symport (3 H) (periplasm) | 3 hydron [periplasm] + succinate(2-) [periplasm] => 3 hydron [cytosol] + succinate(2-) [cytosol] | several | - | HPMMEPBK_03429 or HPMMEPBK_03479 | -
CITt7pp: Citrate transport via succinate antiport (periplasm) | citrate(3-) [periplasm] + succinate(2-) [cytosol] => citrate(3-) [cytosol] + succinate(2-) [periplasm] | several | - | HPMMEPBK_04311 | -
CITt3pp: citrate transport out via proton antiport (periplasm) | citrate(3-) [cytosol] + hydron [periplasm] => citrate(3-) [periplasm] + hydron [cytosol] | several | - | - | -
SUCMALtpp: succinate:malate antiporter (periplasm) | (S)-malate(2-) [periplasm] + succinate(2-) [cytosol] <=> (S)-malate(2-) [cytosol] + succinate(2-) [periplasm] | several | - | HPMMEPBK_03479 or HPMMEPBK_03429 or HPMMEPBK_04320 | -
MALt3pp: L-malate transport out via proton antiport (periplasm) | hydron [periplasm] + (S)-malate(2-) [cytosol] => hydron [cytosol] + (S)-malate(2-) [periplasm] | several | - | - | -
MALt2_2pp: Malate transport via proton symport (2 H) (periplasm) | 2 hydron [periplasm] + (S)-malate(2-) [periplasm] => 2 hydron [cytosol] + (S)-malate(2-) [cytosol] | several | - | HPMMEPBK_02807 | -
MALt2_3pp: Malate transport via proton symport (3 H) (periplasm) | 3 hydron [periplasm] + (S)-malate(2-) [periplasm] => 3 hydron [cytosol] + (S)-malate(2-) [cytosol] | several | - | HPMMEPBK_03429 or HPMMEPBK_03479 | -
SUCTARTtpp: succinate:D-tartrate antiporter (periplasm) | succinate(2-) [cytosol] + D-tartrate(2-) [periplasm] <=> succinate(2-) [periplasm] + D-tartrate(2-) [cytosol] | several | - | HPMMEPBK_03429 | -
SUCCt1pp: succinate transport via diffusion in (periplasm) | succinate(2-) [periplasm] <=> succinate(2-) [cytosol] | several | - | HPMMEPBK_00289 | -
ASPt2_2pp: Aspartate transport via proton symport (2 H) (periplasm) | L-aspartate(1-) [periplasm] + 2 hydron [periplasm] => L-aspartate(1-) [cytosol] + 2 hydron [cytosol] | several | - | HPMMEPBK_02807 | -
ASPt2_3pp: L-asparate transport via proton symport (3 H) (periplasm) | L-aspartate(1-) [periplasm] + 3 hydron [periplasm] => L-aspartate(1-) [cytosol] + 3 hydron [cytosol] | several | - | HPMMEPBK_03479 or HPMMEPBK_03429 | -
DGSNt2pp: deoxyguanosine transport in via proton symport (periplasm) | 2'-deoxyguanosine [periplasm] + hydron [periplasm] => 2'-deoxyguanosine [cytosol] + hydron [cytosol] | several | - | HPMMEPBK_02180 | -
DINSt2pp: deoxyinosine transport in via proton symport (periplasm) | 2'-deoxyinosine [periplasm] + hydron [periplasm] => 2'-deoxyinosine [cytosol] + hydron [cytosol] | several | - | HPMMEPBK_02180 | -
DURIt2pp: deoxyuridine transport in via proton symport (periplasm) | 2'-deoxyuridine [periplasm] + hydron [periplasm] => 2'-deoxyuridine [cytosol] + hydron [cytosol] | several | - | HPMMEPBK_01555 or HPMMEPBK_02180 | -
GALt2pp: D-galactose transport in via proton symport (periplasm) | alpha-D-galactose [periplasm] + hydron [periplasm] => alpha-D-galactose [cytosol] + hydron [cytosol] | several | - | HPMMEPBK_02159 | -
FUMt2_2pp: Fumarate transport via proton symport (2 H) (periplasm) | fumarate(2-) [periplasm] + 2 hydron [periplasm] => fumarate(2-) [cytosol] + 2 hydron [cytosol] | several | - | HPMMEPBK_02807 | -
FUMt2_3pp: Fumarate transport via proton symport (3 H) (periplasm) | fumarate(2-) [periplasm] + 3 hydron [periplasm] => fumarate(2-) [cytosol] + 3 hydron [cytosol] | several | - | HPMMEPBK_03479 or HPMMEPBK_03429 or HPMMEPBK_04320 | -
CYNTt2pp: Cyanate transport via proton symport (periplasm) | cyanate [periplasm] + hydron [periplasm] => cyanate [cytosol] + hydron [cytosol] | several | - | HPMMEPBK_04061 | -
CYTDt2pp: cytidine transport in via proton symport (periplasm) | cytidine [periplasm] + hydron [periplasm] => cytidine [cytosol] + hydron [cytosol] | several | - | HPMMEPBK_01555 or HPMMEPBK_02180 | -
DADNt2pp: deoxyadenosine transport in via proton symport (periplasm) | 2'-deoxyadenosine [periplasm] + hydron [periplasm] => 2'-deoxyadenosine [cytosol] + hydron [cytosol] | several | - | HPMMEPBK_01555 or HPMMEPBK_02180 | -
DCYTt2pp: deoxycytidine transport in via proton symport (periplasm) | 2'-deoxycytidine [periplasm] + hydron [periplasm] => 2'-deoxycytidine [cytosol] + hydron [cytosol] | several | - | HPMMEPBK_01555 or HPMMEPBK_02180 | -
CADVtpp: Lysine/Cadaverine antiporter (periplasm) | cadaverine(2+) [cytosol] + hydron [periplasm] + L-lysinium(1+) [periplasm] => cadaverine(2+) [periplasm] + hydron [cytosol] + L-lysinium(1+) [cytosol] | several | - | HPMMEPBK_03439 | -
LYSt3pp: L-lysine transport out via proton antiport (cytoplasm to periplasm) | hydron [periplasm] + L-lysinium(1+) [cytosol] => hydron [cytosol] + L-lysinium(1+) [periplasm] | several | - | HPMMEPBK_02141 or HPMMEPBK_04598 | -
LYSabcpp: L-lysine transport via ABC system (periplasm) | ATP(4-) [cytosol] + H2O [cytosol] + L-lysinium(1+) [periplasm] => ADP(3-) [cytosol] + hydron [cytosol] + L-lysinium(1+) [cytosol] + phosphate [cytosol] | several | 3.6.3.21 | HPMMEPBK_01424 and HPMMEPBK_01422 and HPMMEPBK_01426 and HPMMEPBK_01423 | -
LYSt2pp: L-lysine transport in via proton symport (periplasm) | hydron [periplasm] + L-lysinium(1+) [periplasm] => hydron [cytosol] + L-lysinium(1+) [cytosol] | several | - | HPMMEPBK_01273 | -
FEENTERtpp: enterochelin transport (secretion) | enterobactin [cytosol] + hydron [periplasm] => enterobactin [periplasm] + hydron [cytosol] | several | - | HPMMEPBK_04289 | -
PTRCt2pp: putrescine transport in via proton symport | hydron [periplasm] + 1,4-butanediammonium [periplasm] => hydron [cytosol] + 1,4-butanediammonium [cytosol] | several | - | HPMMEPBK_04385 or HPMMEPBK_00383 or HPMMEPBK_01135 | -
PTRCORNt7pp: putrescine/ornithine antiporter (periplasm) | L-ornithinium(1+) [cytosol] + 1,4-butanediammonium [periplasm] <=> L-ornithinium(1+) [periplasm] + 1,4-butanediammonium [cytosol] | several | - | HPMMEPBK_04385 | -
ORNabcpp: ornithine transport via ABC system (periplasm) | ATP(4-) [cytosol] + H2O [cytosol] + L-ornithinium(1+) [periplasm] => ADP(3-) [cytosol] + hydron [cytosol] + L-ornithinium(1+) [cytosol] + phosphate [cytosol] | several | 3.6.3.21 | HPMMEPBK_01423 and HPMMEPBK_01424 and HPMMEPBK_01422 and HPMMEPBK_01426 | -
ARGORNt7pp: arginine/ornithine antiporter (periplasm) | L-argininium(1+) [periplasm] + L-ornithinium(1+) [cytosol] <=> L-argininium(1+) [cytosol] + L-ornithinium(1+) [periplasm] | several | - | HPMMEPBK_00700 | -
ARGAGMt7pp: Arginine/agmatine antiport (periplasm) | agmatinium(2+) [cytosol] + L-argininium(1+) [periplasm] <=> agmatinium(2+) [periplasm] + L-argininium(1+) [cytosol] | several | - | HPMMEPBK_03421 | -
ARGt3pp: L-arginine transport out via proton antiport (cytoplasm to periplasm) | L-argininium(1+) [cytosol] + hydron [periplasm] => L-argininium(1+) [periplasm] + hydron [cytosol] | several | - | HPMMEPBK_02141 | -
ARGabcpp: L-arginine transport via ABC system (periplasm) | L-argininium(1+) [periplasm] + ATP(4-) [cytosol] + H2O [cytosol] => ADP(3-) [cytosol] + L-argininium(1+) [cytosol] + hydron [cytosol] + phosphate [cytosol] | several | 3.6.3.21 | (HPMMEPBK_01424 and HPMMEPBK_01422 and HPMMEPBK_01426 and HPMMEPBK_01423) or (HPMMEPBK_04588 and HPMMEPBK_04584 and HPMMEPBK_04587 and HPMMEPBK_04586 and HPMMEPBK_04585) | -
LIPOt2pp: Lipoate transport via proton symport (periplasm) | hydron [periplasm] + (R)-lipoic acid [periplasm] => hydron [cytosol] + (R)-lipoic acid [cytosol] | several | - | - | -
SKMt2pp: shikimate transport in via proton symport (periplasm) | hydron [periplasm] + shikimate [periplasm] => hydron [cytosol] + shikimate [cytosol] | several | - | HPMMEPBK_01080 | -
MELIBt2pp: melibiose transport in via symport (periplasm) | hydron [periplasm] + melibiose [periplasm] => hydron [cytosol] + melibiose [cytosol] | several | - | HPMMEPBK_03426 or HPMMEPBK_04063 | -
MELIBt3ipp: melibiose transport in via antiport (periplasm) | hydron [periplasm] + melibiose [cytosol] => hydron [cytosol] + melibiose [periplasm] | several | - | HPMMEPBK_00650 | -
RMNtpp: L-rhamnose transport via proton symport (periplasm) | hydron [periplasm] + L-rhamnopyranose [periplasm] => hydron [cytosol] + L-rhamnopyranose [cytosol] | several | - | HPMMEPBK_03209 | -
INSt2pp: inosine transport in via proton symport (periplasm) | hydron [periplasm] + inosine [periplasm] => hydron [cytosol] + inosine [cytosol] | several | - | HPMMEPBK_02180 or HPMMEPBK_01567 or HPMMEPBK_01555 | -
INSt3pp: inosine transport out via proton antiport (perisplasm) | hydron [periplasm] + inosine [cytosol] => hydron [cytosol] + inosine [periplasm] | several | - | HPMMEPBK_02950 | -
LYXt2pp: L-Lyxose transport via proton symport (periplasm) | hydron [periplasm] + L-lyxopyranose [periplasm] => hydron [cytosol] + L-lyxopyranose [cytosol] | several | - | HPMMEPBK_03209 | -
LCTSt3ipp: Lactose transport via proton aniport (periplasm) | hydron [periplasm] + lactose [cytosol] => hydron [cytosol] + lactose [periplasm] | several | - | HPMMEPBK_00650 or HPMMEPBK_01287 or HPMMEPBK_03797 | -
LCTStpp: Lactose transport via proton symport (periplasm) | hydron [periplasm] + lactose [periplasm] => hydron [cytosol] + lactose [cytosol] | several | - | HPMMEPBK_04063 | -
GLCt2pp: D-glucose transport in via proton symport (periplasm) | D-glucopyranose [periplasm] + hydron [periplasm] => D-glucopyranose [cytosol] + hydron [cytosol] | several | - | HPMMEPBK_02159 | -
XANt2pp: xanthine transport in via proton symport (periplasm) | hydron [periplasm] + 7H-xanthine [periplasm] => hydron [cytosol] + 7H-xanthine [cytosol] | several | - | HPMMEPBK_02101 or HPMMEPBK_02939 or HPMMEPBK_02106 | -
XANtpp: xanthine reversible transport (periplasm) | 7H-xanthine [periplasm] <=> 7H-xanthine [cytosol] | several | - | - | -
GUAt2pp: guanine transport in via proton symport (periplasm) | guanine [periplasm] + hydron [periplasm] => guanine [cytosol] + hydron [cytosol] | several | - | HPMMEPBK_02939 | -
GUAtpp: Guanine transport via diffusion (periplasm) | guanine [periplasm] <=> guanine [cytosol] | several | - | HPMMEPBK_02103 or HPMMEPBK_03367 | -
FORt2pp: formate transport via proton symport (uptake only, periplasm) | formate [periplasm] + hydron [periplasm] => formate [cytosol] + hydron [cytosol] | several | - | HPMMEPBK_00011 or HPMMEPBK_01647 | -
FORtppi: formate transport via diffusion (cytoplasm to periplasm) | formate [cytosol] => formate [periplasm] | several | - | HPMMEPBK_00011 or HPMMEPBK_01647 | -
MNt2pp: manganese (Mn+2) transport in via proton symport (periplasm) | hydron [periplasm] + manganese(2+) [periplasm] => hydron [cytosol] + manganese(2+) [cytosol] | several | - | HPMMEPBK_01554 | -
HOMt2pp: L-homoserineserine efflux via proton symport | hydron [periplasm] + L-homoserine [cytosol] => hydron [cytosol] + L-homoserine [periplasm] | several | - | HPMMEPBK_04513 or HPMMEPBK_03107 | -
URAt2pp: uracil transport in via proton symport (periplasm) | hydron [periplasm] + uracil [periplasm] => hydron [cytosol] + uracil [cytosol] | several | - | HPMMEPBK_01652 or HPMMEPBK_00116 | -
URAtpp: uracil export via facillitated diffusion (periplasm) | uracil [cytosol] => uracil [periplasm] | several | - | - | -
GSNt2pp: guanosine transport in via proton symport (periplasm) | guanosine [periplasm] + hydron [periplasm] => guanosine [cytosol] + hydron [cytosol] | several | - | HPMMEPBK_02180 | -
GSNt3pp: guanosine transport out via proton antiport (periplasm) | guanosine [cytosol] + hydron [periplasm] => guanosine [periplasm] + hydron [cytosol] | several | - | HPMMEPBK_02950 | -
GLYBt2pp: Glycine betaine transport via proton symport (periplasm) | glycine betaine [periplasm] + hydron [periplasm] => glycine betaine [cytosol] + hydron [cytosol] | several | - | HPMMEPBK_00900 or HPMMEPBK_03416 | -
GLYBt3pp: Glycine betaine transport via proton antiport (periplasm) | glycine betaine [cytosol] + hydron [periplasm] => glycine betaine [periplasm] + hydron [cytosol] | several | - | HPMMEPBK_01035 | -
GLYBabcpp: Glycine betaine transport via ABC system (periplasm) | ATP(4-) [cytosol] + glycine betaine [periplasm] + H2O [cytosol] => ADP(3-) [cytosol] + glycine betaine [cytosol] + hydron [cytosol] + phosphate [cytosol] | several | - | (HPMMEPBK_01249 and HPMMEPBK_01247 and HPMMEPBK_01248 and HPMMEPBK_01246) or (HPMMEPBK_01852 and HPMMEPBK_01854 and HPMMEPBK_01853) | -
GALCTNt2pp: D-galactonate transport via proton symport (periplasm) | D-galactonate [periplasm] + hydron [periplasm] => D-galactonate [cytosol] + hydron [cytosol] | several | - | HPMMEPBK_02979 | -
DSERt2pp: D-serine transport in via proton symport (periplasm) | hydron [periplasm] + D-serine [periplasm] => hydron [cytosol] + D-serine [cytosol] | several | - | HPMMEPBK_03555 | -
THRt2pp: L-threonine efflux transport via proton antiport (periplasm) | hydron [periplasm] + L-threonine zwitterion [cytosol] => hydron [cytosol] + L-threonine zwitterion [periplasm] | several | - | HPMMEPBK_04513 or HPMMEPBK_03106 | -
THRabcpp: L-threonine transport via ABC system (periplasm) | ATP(4-) [cytosol] + H2O [cytosol] + L-threonine zwitterion [periplasm] => ADP(3-) [cytosol] + hydron [cytosol] + phosphate [cytosol] + L-threonine zwitterion [cytosol] | several | - | HPMMEPBK_02732 and HPMMEPBK_02731 and HPMMEPBK_02736 and HPMMEPBK_02733 and HPMMEPBK_02730 | -
THRt4pp: L-threonine  via sodium symport (periplasm) | sodium(1+) [periplasm] + L-threonine zwitterion [periplasm] => sodium(1+) [cytosol] + L-threonine zwitterion [cytosol] | several | - | HPMMEPBK_02347 | -
THRt2rpp: L-threonine reversible transport via proton symport (periplasm) | hydron [periplasm] + L-threonine zwitterion [periplasm] => hydron [cytosol] + L-threonine zwitterion [cytosol] | several | - | HPMMEPBK_02372 | -
OROTt2_2pp: Orotate transport via proton symport (2 H) (periplasm) | 2 hydron [periplasm] + orotate [periplasm] => 2 hydron [cytosol] + orotate [cytosol] | several | - | HPMMEPBK_02807 | -
MALDt2_2pp: D-Malate transport via proton symport (2 H) (periplasm) | 2 hydron [periplasm] + (R)-malate(2-) [periplasm] => 2 hydron [cytosol] + (R)-malate(2-) [cytosol] | several | - | HPMMEPBK_02807 | -
CHLt2pp: choline transport via proton symport (periplasm) | choline [periplasm] + hydron [periplasm] => choline [cytosol] + hydron [cytosol] | several | - | HPMMEPBK_04050 or HPMMEPBK_00900 | -
CHLt3pp: choline transport via proton antiport (periplasm) | choline [cytosol] + hydron [periplasm] => choline [periplasm] + hydron [cytosol] | several | - | HPMMEPBK_01035 | -
CHLabcpp: choline transport via ABC system (periplasm) | ATP(4-) [cytosol] + choline [periplasm] + H2O [cytosol] => ADP(3-) [cytosol] + choline [cytosol] + hydron [cytosol] + phosphate [cytosol] | several | - | HPMMEPBK_01247 and HPMMEPBK_01246 and HPMMEPBK_01249 and HPMMEPBK_01248 | -
FRULYSt2pp: Fructoselysine transport via proton symport (periplasm) | fructosyllysine(1+) [periplasm] + hydron [periplasm] => fructosyllysine(1+) [cytosol] + hydron [cytosol] | several | - | HPMMEPBK_02647 | -
PHEtipp: L-phenylalanine transport out (periplasm) | L-phenylalanine zwitterion [cytosol] => L-phenylalanine zwitterion [periplasm] | several | - | HPMMEPBK_00587 | -
TYRtipp: L-tyrosine transport out (periplasm) | L-tyrosine [cytosol] => L-tyrosine [periplasm] | several | - | HPMMEPBK_00587 | -
TRPtipp: L-tryptophan transport out (periplasm) | L-tryptophan zwitterion [cytosol] => L-tryptophan zwitterion [periplasm] | several | - | HPMMEPBK_00587 | -
TAURabcpp: taurine transport via ABC system (periplasm) | ATP(4-) [cytosol] + H2O [cytosol] + taurine [periplasm] => ADP(3-) [cytosol] + hydron [cytosol] + phosphate [cytosol] + taurine [cytosol] | several | 3.6.3.36 | HPMMEPBK_04081 and HPMMEPBK_04083 and HPMMEPBK_04082 | -
NMNt7pp: NMN transport via NMN glycohydrolase (periplasm) | H2O [cytosol] + NMN(-) [periplasm] => hydron [cytosol] + nicotinamide [cytosol] + D-ribofuranose 5-phosphate(2-) [cytosol] | several | 3.2.2.14 | - | -
THMabcpp: thiamine transport via ABC system (periplasm) | ATP(4-) [cytosol] + H2O [cytosol] + thiamine(1+) [periplasm] => ADP(3-) [cytosol] + hydron [cytosol] + phosphate [cytosol] + thiamine(1+) [cytosol] | several | - | HPMMEPBK_03792 and HPMMEPBK_03794 and HPMMEPBK_03793 | -
TREptspp: trehalose transport via PEP:Pyr PTS (periplasm) | phosphonatoenolpyruvate [cytosol] + alpha,alpha-trehalose [periplasm] => pyruvate [cytosol] + alpha,alpha-trehalose 6-phosphate(2-) [cytosol] | several | 2.7.1.69 | HPMMEPBK_01579 and HPMMEPBK_03583 and HPMMEPBK_01578 and HPMMEPBK_01577 | -
XYLabcpp: D-xylose transport via ABC system (periplasm) | ATP(4-) [cytosol] + H2O [cytosol] + D-xylopyranose [periplasm] => ADP(3-) [cytosol] + hydron [cytosol] + phosphate [cytosol] + D-xylopyranose [cytosol] | several | - | HPMMEPBK_02853 and HPMMEPBK_02851 and HPMMEPBK_02852 | -
CBL1abcpp: Cob(1)alamin transport via ABC system (periplasm) | ATP(4-) [cytosol] + cob(I)alamin(1-) [periplasm] + H2O [cytosol] => ADP(3-) [cytosol] + cob(I)alamin(1-) [cytosol] + hydron [cytosol] + phosphate [cytosol] | several | 3.6.3.33 | HPMMEPBK_00808 and HPMMEPBK_03881 and HPMMEPBK_00810 | -
ACGAptspp: N-Acetyl-D-glucosamine transport via PEP:Pyr PTS  (periplasm) | N-acetyl-D-glucosamine [periplasm] + phosphonatoenolpyruvate [cytosol] => N-acetyl-D-glucosamine 6-phosphate(2-) [cytosol] + pyruvate [cytosol] | several | - | (HPMMEPBK_01578 and HPMMEPBK_01579 and HPMMEPBK_01577 and HPMMEPBK_00204) or (HPMMEPBK_01577 and HPMMEPBK_01578 and HPMMEPBK_04372) | -
ACMANAptspp: N-acetyl-D-mannosamine transport via PTS  (periplasm) | N-acetyl-D-mannosamine [periplasm] + phosphonatoenolpyruvate [cytosol] => N-acetyl-D-mannopyranosamine 6-phosphate(2-) [cytosol] + pyruvate [cytosol] | several | - | HPMMEPBK_01577 and HPMMEPBK_00919 and HPMMEPBK_01578 and HPMMEPBK_00918 and HPMMEPBK_00920 | -
DAPabcpp: M-diaminopimelic acid ABC transport (periplasm) | meso-2,6-diaminopimelic acid dizwitterion [periplasm] + ATP(4-) [cytosol] + H2O [cytosol] => meso-2,6-diaminopimelic acid dizwitterion [cytosol] + ADP(3-) [cytosol] + hydron [cytosol] + phosphate [cytosol] | several | - | - | -
ACt4pp: Na+/Acetate symport (periplasm) | acetate [periplasm] + sodium(1+) [periplasm] => acetate [cytosol] + sodium(1+) [cytosol] | several | - | HPMMEPBK_03371 | -
DHAtpp: Dihydroxyacetone transport via facilitated diffusion (periplasm) | dihydroxyacetone [periplasm] <=> dihydroxyacetone [cytosol] | several | - | - | -
ALLabcpp: D-allose transport via ABC system (periplasm) | aldehydo-D-allose [periplasm] + ATP(4-) [cytosol] + H2O [cytosol] => ADP(3-) [cytosol] + aldehydo-D-allose [cytosol] + hydron [cytosol] + phosphate [cytosol] | several | - | HPMMEPBK_03393 and HPMMEPBK_03394 and HPMMEPBK_03392 | -
ASPabcpp: L-aspartate transport via ABC system (periplasm) | L-aspartate(1-) [periplasm] + ATP(4-) [cytosol] + H2O [cytosol] => ADP(3-) [cytosol] + L-aspartate(1-) [cytosol] + hydron [cytosol] + phosphate [cytosol] | several | 3.6.3.21 | HPMMEPBK_04352 and HPMMEPBK_04350 and HPMMEPBK_04353 and HPMMEPBK_04351 | -
HYXNtpp: Hypoxanthine transport (periplasm) | hypoxanthine [periplasm] <=> hypoxanthine [cytosol] | several | - | HPMMEPBK_03367 or HPMMEPBK_02103 | -
NACtpp: Nicotinic acid uptake (periplasm) | nicotinate [periplasm] => nicotinate [cytosol] | several | - | - | -
CRNt7pp: Carnitine/butyrobetaine antiporter (periplasm) | (R)-carnitine [periplasm] + 4-(trimethylammonio)butanoate [cytosol] => (R)-carnitine [cytosol] + 4-(trimethylammonio)butanoate [periplasm] | several | - | HPMMEPBK_03767 | -
FRUptspp: D-fructose transport via PEP:Pyr PTS (periplasm) | beta-D-fructofuranose [periplasm] + phosphonatoenolpyruvate [cytosol] => beta-D-fructofuranose 1-phosphate(2-) [cytosol] + pyruvate [cytosol] | several | - | HPMMEPBK_01577 and HPMMEPBK_01284 and HPMMEPBK_01286 and HPMMEPBK_01578 | -
SBTptspp: D-sorbitol transport via PEP:Pyr PTS (periplasm) | phosphonatoenolpyruvate [cytosol] + D-glucitol [periplasm] => pyruvate [cytosol] + D-glucitol 6-phosphate(2-) [cytosol] | several | - | HPMMEPBK_01578 and HPMMEPBK_01879 and HPMMEPBK_01878 and HPMMEPBK_01877 and HPMMEPBK_01577 | -
BUTSO3abcpp: butanesulfonate transport via ABC system (periplasm) | ATP(4-) [cytosol] + butane-1-sulfonate [periplasm] + H2O [cytosol] => ADP(3-) [cytosol] + butane-1-sulfonate [cytosol] + hydron [cytosol] + phosphate [cytosol] | several | - | (HPMMEPBK_00041 and HPMMEPBK_00040 and HPMMEPBK_00043) or (HPMMEPBK_04082 and HPMMEPBK_04081 and HPMMEPBK_04083) | -
ETHSO3abcpp: ethanesulfonate transport via ABC system (periplasm) | ATP(4-) [cytosol] + ethanesulfonate [periplasm] + H2O [cytosol] => ADP(3-) [cytosol] + ethanesulfonate [cytosol] + hydron [cytosol] + phosphate [cytosol] | several | - | HPMMEPBK_00041 and HPMMEPBK_00040 and HPMMEPBK_00043 | -
SULFACabcpp: sulfoacetate transport via ABC system (periplasm) | ATP(4-) [cytosol] + H2O [cytosol] + sulfonatoacetate [periplasm] => ADP(3-) [cytosol] + hydron [cytosol] + phosphate [cytosol] + sulfonatoacetate [cytosol] | several | - | HPMMEPBK_00041 and HPMMEPBK_00040 and HPMMEPBK_00043 | -
PHEMEabcpp: protoheme transport via ABC system (periplasm) | ATP(4-) [cytosol] + H2O [cytosol] + ferroheme b(2-) [cytosol] => ADP(3-) [cytosol] + hydron [cytosol] + ferroheme b(2-) [periplasm] + phosphate [cytosol] | several | 3.6.3.41 | HPMMEPBK_01315 and HPMMEPBK_01316 and HPMMEPBK_01314 and HPMMEPBK_01317 and HPMMEPBK_01318 | -